Lactobacillus apis strain Hma11 (Tjmoutinho/Lactobacillus): Fructose and mannose metabolism
Organism: Lactobacillus apis
5 reactions and 4 genes.
The model file names no subsystems; reactions are grouped by the subsystem or pathway that their identifiers have in BiGG, VMH, KEGG or MetaCyc, so a group may be only a fragment of its pathway.

- ATP + L-Fucose ⇌ ADP + H+ + L-Fucose 1-phosphate in the cytosol. ATP:6-deoxy-L-galactose 1-phosphotransferase (EC 2.7.1.52), encoded by 303541_._3_._peg_._1424.
- ATP + D-Fructose ⇌ ADP + H+ + D-fructose-1-phosphate in the cytosol. ATP:D-fructose 1-phosphotransferase (EC 2.7.1.3), encoded by 303541_._3_._peg_._301.
- ATP + D-fructose-1-phosphate ⇌ ADP + H+ + D-fructose-1,6-bisphosphate in the cytosol. ATP:D-fructose-1-phosphate 6-phosphotransferase (EC 2.7.1.56), encoded by 303541_._3_._peg_._1424.
- D-fructose-1-phosphate ⇌ Glycerone-phosphate + D-Glyceraldehyde in the cytosol. D-Fructose 1-phosphate D-glyceraldehyde-3-phosphate-lyase (EC 4.1.2.13), encoded by 303541_._3_._peg_._1121.
- L-Rhamnulose 1-phosphate ⇌ Glycerone-phosphate + L-Lactaldehyde in the cytosol. L-Rhamnulose-1-phosphate lactaldehyde-lyase (EC 4.1.2.19), encoded by 303541_._3_._peg_._478.

Genes: 303541_._3_._peg_._1424, 303541_._3_._peg_._301, 303541_._3_._peg_._1121, 303541_._3_._peg_._478